De Novo Triacylglycerol Biosynthesis TG(10:0/21:0/a-17:0) (SMP0108713, PW109755)

Organism: Bos taurus
Category: Metabolic
Propagated by homology from PW032772

Description:
A triglyceride (TG, triacylglycerol, TAG, or triacylglyceride) is an ester derived from glycerol and three fatty acids. Triglycerides are the main constituents of body fat in humans and other animals, as well as vegetable fat. They are also present in the blood to enable the bidirectional transference of adipose fat and blood glucose from the liver, and are a major component of human skin oils (Wikipedia). De novo biosynthesis of triglycerides is also known as the phosphatidic acid pathway, and it is mainly associated with the liver and adipose tissue. All membrane-localized enzymes are coloured dark green in the image. First, dihydroxyacetone phosphate (or glycerone phosphate) from glycolysis is used by the cytosolic enzyme glycerol-3-phosphate dehydrogenase [NAD(+)] to synthesize sn-glycerol 3-phosphate. Second, the mitochondrial outer membrane enzyme glycerol-3-phosphate acyltransferase esterifies an acyl-group to the sn-1 position of sn-glycerol 3-phosphate to form 1-acyl-sn-glycerol 3-phosphate (lysophosphatidic acid or LPA). The next three steps are localized to the endoplasmic reticulum membrane. The enzyme 1-acyl-sn-glycerol-3-phosphate acyltransferase converts LPA into phosphatidic acid (1,2-diacyl-sn-glycerol 3-phosphate) by esterifying an acyl-group to the sn-2 position of the glycerol backbone. Next, magnesium-dependent phosphatidate phosphatase catalyzes the conversion of phosphatidic acid into diacylglycerol. Last, the enzyme diacylglycerol O-acyltransferase synthesizes triacylglycerol from diacylglycerol and a fatty acyl-CoA.

Steps:
1. NADH + Dihydroxyacetone phosphate + Hydrogen Ion => NAD + Glycerol 3-phosphate; enzyme: Glycerol-3-phosphate dehydrogenase [NAD(+)], cytoplasmic (GPD1)
2. Decanoyl-CoA + Glycerol 3-phosphate => Coenzyme A + LPA(10:0/0:0); enzyme: Dihydroxyacetone phosphate acyltransferase (GNPAT)
3. Transport: LPA(10:0/0:0) [Mitochondrial Outer Membrane] => LPA(10:0/0:0) [Endoplasmic Reticulum Membrane]
4. Heneicosanoyl-CoA + LPA(10:0/0:0) => Coenzyme A + PA(10:0/21:0); enzyme: 1-acyl-sn-glycerol-3-phosphate acyltransferase alpha (AGPAT1)
5. Water + PA(10:0/21:0) => DG(10:0/21:0/0:0) + Phosphate; enzyme: Lipin 1 (LPIN1)
6. Anteisoheptadecanoyl-CoA + DG(10:0/21:0/0:0) => Coenzyme A + TG(10:0/21:0/a-17:0); enzyme: Diacylglycerol O-acyltransferase 1 (DGAT1)

Linked pathways:
Glycolysis via Dihydroxyacetone phosphate

Proteins:
Glycerol-3-phosphate dehydrogenase [NAD(+)], cytoplasmic (GPD1, Q5EA88); Dihydroxyacetone phosphate acyltransferase (GNPAT, A4IF87); Lipin 1 (LPIN1, E1BPE8); Diacylglycerol O-acyltransferase 1 (DGAT1, Q8MK44); 1-acyl-sn-glycerol-3-phosphate acyltransferase alpha (AGPAT1, Q95JH2)

Metabolites:
Anteisoheptadecanoyl-CoA; Coenzyme A; DG(10:0/21:0/0:0); Decanoyl-CoA; Dihydroxyacetone phosphate; Glycerol 3-phosphate; Heneicosanoyl-CoA; Hydrogen Ion; LPA(10:0/0:0); NAD; NADH; PA(10:0/21:0); Phosphate; TG(10:0/21:0/a-17:0); Water

References:
PMID 8944226